One subsystem of AGORA2 Escherichia coli 2 3916, a genome-scale metabolic model of Escherichia coli 2 3916, version 2.01: 587 reactions and 119 genes.

1. Demand for ATP, Cytosolic
   ATP + Water → ADP + proton + hydrogenphosphate  (cytosol)
   MetaNetX MNXR892

2. DNA replication
   → DNA replication  (cytosol)
   Genes: unknown genes and EC23916_RS27385 and EC23916_RS05165 and EC23916_RS05220 and EC23916_RS14070 and EC23916_RS06450 and EC23916_RS07755 and EC23916_RS22770 and (WP_000059111.1 or EC23916_RS27390) and unknown gene and (WP_000918827.1 or EC23916_RS05410 or WP_000761763.1) and unknown gene and EC23916_RS29920 and (EC23916_RS27375 or WP_000072067.1) and (EC23916_RS04185 or WP_000290827.1 or WP_000126644.1 or EC23916_RS18990 or WP_000126643.1 or EC23916_RS18985 or EC23916_RS09030) and unknown gene and EC23916_RS01060 and unknown genes and (WP_001372673.1 or EC23916_RS18865) and EC23916_RS29295 and (WP_001281242.1 or EC23916_RS03630)

3. Protein biosynthesis
   → Protein biosynthesis  (cytosol)
   Genes: EC23916_RS25285 and EC23916_RS24710 and unknown gene and EC23916_RS08615 and EC23916_RS11195 and EC23916_RS11190 and EC23916_RS25350 and EC23916_RS25330 and EC23916_RS08025 and EC23916_RS25335 and EC23916_RS05405 and EC23916_RS06470 and EC23916_RS27395 and EC23916_RS25395 and EC23916_RS24715 and EC23916_RS25410 and EC23916_RS25340 and EC23916_RS11210 and EC23916_RS25380 and EC23916_RS25385 and EC23916_RS26650 and EC23916_RS24930 and EC23916_RS25345 and EC23916_RS09790 and EC23916_RS26655 and (EC23916_RS06905 or EC23916_RS29925) and EC23916_RS11220 and EC23916_RS02920 and EC23916_RS10780 and unknown gene and EC23916_RS14010 and EC23916_RS24935 and (WP_000366630.1 or EC23916_RS20875) and EC23916_RS25730 and EC23916_RS25515 and EC23916_RS22780 and EC23916_RS11205 and EC23916_RS08605 and EC23916_RS25360 and EC23916_RS12690 and EC23916_RS25405 and EC23916_RS25275 and EC23916_RS15545 and (EC23916_RS17390 or EC23916_RS09410) and EC23916_RS20010 and EC23916_RS25310 and EC23916_RS25295 and EC23916_RS08610 and EC23916_RS25325 and EC23916_RS16320 and EC23916_RS21740 and EC23916_RS09785 and unknown gene and EC23916_RS25510 and EC23916_RS27060 and EC23916_RS09775 and unknown gene and EC23916_RS25390 and EC23916_RS14570 and EC23916_RS25320 and EC23916_RS25370 and EC23916_RS12020 and EC23916_RS27055 and EC23916_RS06375 and EC23916_RS25315 and EC23916_RS15530 and EC23916_RS25365 and EC23916_RS24610 and (EC23916_RS25300 or EC23916_RS06900) and EC23916_RS25375 and EC23916_RS25355 and EC23916_RS25290 and (WP_000004473.1 or EC23916_RS25240) and EC23916_RS25400 and EC23916_RS21755 and EC23916_RS01110 and EC23916_RS12940

4. RNA transcription
   → RNA transcription  (cytosol)
   Genes: (WP_000239730.1 or EC23916_RS27400) and EC23916_RS15225 and EC23916_RS08625 and unknown genes and EC23916_RS05360 and EC23916_RS25280 and unknown gene and (EC23916_RS05415 or WP_000437375.1) and (EC23916_RS24630 or WP_001031057.1) and EC23916_RS08620 and EC23916_RS23990 and EC23916_RS15535

Boundary reactions, cytosol, leaves the system: 4-Hydroxy-benzyl alcohol; 5-deoxyribose; 5-Methylthio-D-ribose; S-Adenosyl-4-methylthio-2-oxobutanoate; glycolaldehyde; Hydroquinone; Sodium; Biotin; 5-Deoxyadenosine; glycine betaine; KDO(2)-lipid IV(A) with laurate; teichuronic acid (GlcA + GalNac, 45 repeating unit); [ThiS protein].

Boundary reactions, cytosol, both ways: 4,5-dihydroxy-2,3-pentanedione; Produced biomass; Peptidoglycan polymer (n-1 subunits); 5,6-Dimethylbenzimidazole; Sulfur; Thiocarboxy-[ThiS protein].

Boundary reactions, extracellular space, both ways: 1,5-Diaminopentane; 1-hydroxy S-ibuprofen; 1-hydroxy S-ibuprofen-glucuronide; 1-OH-midazolam-glucuronide; 1-OH-midazolam; 2-Dehydro-3-deoxy-D-gluconate; 2-Demethylmenaquinone 8; 2-hydroxy-atorvastatin-acid / ortho-hydroxy-atorvastatin acid; 2-hydroxy-atorvastatin-acyl-glucuronide; 2-hydroxy-atorvastatin-lactone / ortho-hydroxy-atorvastatin lactone; 2-hydroxy-atorvastatin-lactone-glucuronide; 2-hydroxy-S-ibuprofen; 2-hydroxy S-ibuprofen-glucuronide; 2-Hydroxyphenylacetate; 2-Oxobutanoate; 2-Hydroxycarbamazepine; 2-Hydroxy Carbamazepine Glucuronide; 2-Hydroxymetronidazole; 2-Hydroxymetronidazole Glucuronide; (3,4-dihydroxyphenyl)acetate; L-dopa; 3-hydroxy S-ibuprofen; 3-hydroxy S-ibuprofen-glucuronide; 3-Hydroxyphenylacetate; 3-methoxy-acetaminophen; 3-Hydroxycarbamazepine; 3-Hydroxy Carbamazepine Glucuronide; 3-Hydroxydesloratadine; 3-Hydroxydesloratadine Glucuronide; 3-Hydroxy N-Desethylamiodarone (3-Hydroxy_MDEA) (M8); 3-Hydroxy N-Desethylamiodarone Glucuronide (3-Hydroxy_MDEA_Glc) (M15); 3-Hydroxymorphinan; 3-Hydroxymorphinan O-Glucuronide; 4-Aminobutanoate; 4-Aminobenzoate; 4-Dehydroxytempol; 4-Dehydroxytempol 1-O-Glucuronide; 4-OH-midazolam-glucuronide; (4-hydroxyphenyl)acetaldehyde; 4-Hydroxydiclofenac; 4-Hydroxydiclofenac Glucuronide; 4-Hydroxybenzyl Ketoprofen; 4-Hydroxybenzyl Ketoprofen Glucuronide; 4-Hydroxy Levamisole (M1); 4-Hydroxy Levamisole Glucuronide; 4-Hydroxymethamphetamine; 4-Hydroxymethamphetamine Glucuronide; 4-Hydroxypropanolol; 4-Hydroxypropranolol Glucuronide; 4-Hydroxytriazolam; 4-Hydroxy Triazolam Glucuronide; 4-Hydroxyvoriconazole; 4-Hydroxyvoriconazole Glucuronide; 4-OH-midazolam; 5-Aminosalicylic Acid (Mesalamine); 5-Fluorouracil; 5-Methyltetrahydrofolate; 5-Hydroxy-Sulfapyridine; 5-Hydroxy-Sulfapyridine-O-Glucuronide; 5-hydroxy-fluvastatin; 5-hydroxy-fluvastatin-glucuronide; 6-beta-OH-gliclazide; 6-beta-OH-gliclazide-glucuronide; 6-hydroxy-fluvastatin; 6-hydroxy-fluvastatin-glucuronide; 7-Aminoclonazepam; 7-beta-OH-gliclazide; 7-beta-OH-gliclazide-glucuronide; 7-Dehydrochenodeoxycholate; 3alpha,12alpha-Dihydroxy-7-oxo-5beta-cholanate; 7-hydroxy-Efavirenz; 7-hydroxy-Efavirenz Glucuronide; 8,14-Dihydroxyefavirenz; 8,14-Dihydroxyefavirenz Glucuronide; 8-hydroxy-Efavirenz; 8-hydroxy-Efavirenz Glucuronide; chenodeoxycholate; L-cysteate(1-); N-Hydroxylated Phenacetin; N-Hydroxylated Phenacetin Glucuronide; R-6-Hydroxywarfarin; R-6-Hydroxywarfarin Glucuronate; R-7-Hydroxywarfarin; R-7-Hydroxy Warfarin Glucuronate; R-8-Hydroxywarfarin; R-8-Hydroxywarfarin Glucuronate; S-4-Hydroxywarfarin; S-4-Hydroxywarfarin Glucuronate; S-6-Hydroxywarfarin; S-6-Hydroxywarfarin Glucuronate; Acetate; N-Acetyl-5-Aminosalicylic Acid; Acetyl 4-Aminobenzoylglycine; Acetyl 4-Aminobenzoylglycine Glucuronide; Acetoacetate; Acetaldehyde; N-acetyl-D-glucosamine; N-Acetylisoniazid; acetaminophen/ paracetamol; Acetaminophen Glucuronide; Acetaminophen glucuronide; Adenosine; Adenosylcobalamin; 2-Oxoglutarate; D-alanine; L-alanine; L-alanyl-L-aspartate; L-alanyl-L-glutamine; L-alanyl-L-glutamate; L-alanylglycine; L-alanyl-L-histidine; L-alanyl-L-leucine; L-alanyl-L-threonine; Allantoin; 4-Hydroxyalprazolam; 4-Hydroxyalprazolam Glucuronide; Alpha-Hydroxyalprazolam; Alpha-Hydroxyalprazolam Glucuronide; Desmethylalfentanil (AM14); Desmethylalfentanil Glucuronide (AM14 Glucuronide); AM1c (cyclosporine); AM1c-glucuronide (cyclosporine); N-(4-Hydroxyphenyl)Propanamide (AM5); N-(4-Hydroxyphenyl)Propanamide Glucuronide (AM5 Glucuronide); Desmethylnoralfentanil (AM6); Desmethylnoralfentanil Glucuronide (AM6 Glucuronide); Amiodarone; Carboxylamiodarone (M12); Carboxylamiodarone Glucuronide (M19); Amiodarone Glucuronide (M16); 4-Aminobenzoylglycine; 4-Aminobenzoylglycine Glucuronide; Oxidation Product Of M3 M6; Amantadine M6 Glucuronide; 7-Amino Nitrozepam; L-arabinose; Arbutin; L-arginine; L-asparagine; arsenite; arsenate; L-aspartate; atorvastatin-acid; atorvastatin-acyl-glucuronide / G2; atorvastatin-ether-glucuronide -G1; atorvastatin-lactone; atorvastatin-lactone-ether-glucuronide / G3; (Bis-(P-Hydroxyphenyl)-Pyridyl-2-Methane; Bis-(P-Hydroxy-Phenyl)-Pyridyl-2-Methane Glucuronide; BILR 355.

Boundary reactions, extracellular space, both ways: BILR M10; BILR M12; BILR M14; BILR M15; BILR M16; BILR M7; Bosentan; Bosentan Glucuronide; Biotin; Butyrate; butanesulfonate; benzoate; Benzoic Acid Glucuronide; Benzamide; calcium(2+); S-carboxy ibuprofen; S-carboxy ibuprofen glucuronide; Cob(I)alamin; Cob(II)alamin; Carbamazepine; Carbamazepine Glucuronide; Cadmium; CD6168; CD6168 Glucuronide; L-cysteinylglycine; Chloramphenicol; Chloramphenicol 3-Glucuronide; Choline; Cholate; Citrate; Chloride; Celecoxib; Carboxycelecoxib; Carboxycelecoxib Glucuronide; Celecoxib Glucuronide; Clopidogrel Carboxylic Acid; Clopidogrel Acyl-Beta-D-Glucuronide; Carbon dioxide; Co2+; L-Carnitine; cerivastatin-M1; cerivastatin-M23; cytosine; crotonobetaine; Cu2+; cerivastatin-M1-glucuronide; cerivastatin-M23-glucuronide; Cyanate; Cytidine; Clonazepam; Deaminated Amiodarone (M5); Deaminated Amiodarone Glucuronide (M14); 2-deoxyadenosine; Diclofenac; Diclofenac Acyl Glucuronide; deoxycholic acid; Deoxycytidine; Di-N-Desethylamiodarone (DDEA); Di-N-Desethylamiodarone Glucuronide Conjugate (DDEA_Glc); Desmethylastemizole; Desmethylastemozole Glucuronide; Gemcitabine; 2,2-Difluorodeoxyuridine; glycochenodeoxycholate; Deoxyguanosine; 2,3-dihydroxicinnamic acid; 3-(2,3-Dihydroxyphenyl)propanoate; Digoxin; Digoxin 16-Glucuronide; Deoxyinosine; Deleobuvir; Deleobuvir Glucuronide; Dimethylamine; Dimethyl sulfide; Dimethyl sulfoxide; 5-O-Desmethyl Donepezil; 6-O-Desmethyldonepezil; Donepezil Metabolite M11; Donepezil Metabolite M12; Donepezil Metabolite M13; Donepezil Metabolite M14; Donepezil Metabolite M9; Etravarine Dihydroxylated (M4, M5, M6); Etravarine Dihydroxylated Glucuronide; Dihydroxyvoriconazole; Dihydroxyvoriconazole Glucuronide; Dopamine; 2-deoxy-D-ribose; Deoxyuridine; Dextrorphan; Dextrorphan O-Glucuronide; Efavirenz; Efavirenz Glucuronide; Eltrombopag; Eltrombopag Glucuronide (M2); Eltrombopag M3 (Glucuronide Conjugate); Eltrombopag M4 (Glucuronide Conjugate); Estradiol c; 17beta-estradiol 3-glucosiduronic acid; Estriol c; 16-Glucuronide-estriol; Estrone cytosol; estrone 3-glucosiduronic acid; Ethanolamine; ethanesulfonate; Ethanol; Ezetimibe; Ezetimibe Glucuronide; formaldehyde; 5-Fluorocytosine; Fe2+; Fe3+; Ferrichrome; Folate; Formate; D-Fructose; D-Fructuronate; L-Fucose 1-phosphate; Fumarate; fluvastatin; fluvstatin-glucuronide; des-isopropyl-dihydro-fluvastatin-tetranor; des-isopropyl-dihydro-fluvastatin-tetranor-glucuronide; D-Glucose 6-phosphate; D-Galactose; D-Galactarate; D-Galactonate; galactitol; D-Galacturonate; D-Glucosamine; gamma-butyrobetaine; glycocholate; glucuronide-conjugate of 3-methoxy-acetaminophen; D-glucose; D-gluconate; D-glucarate(2-); D-glucuronate; L-glutamine; Galantamine; Galantamine Glucuronide; L-glutamate; Glycine; Glycyl-L-asparagine; Glycyl-L-aspartate; glycine betaine; Glycerol; Glycerol 3-phosphate; glycolate; Gly-Cys; Glycyl-L-glutamine.

Boundary reactions, extracellular space, both ways: Glycyl-L-glutamate; Glycylleucine; Glycyl-L-methionine; Glycylphenylalanine; Glycylproline; Glycyl-L-tyrosine; Gemfibrozil; Gemfibrozil 1-O-Beta-Glucuronide; Gemfibrozil M1 (4-Ring Hydroxylated Metabolite); Gemfibrozil M2 (Benzyl Alcohol Metabolite); Gemfibrozil M3 (Benzoic Acid Metabolite); M3 Glucuronide; M2 Glucuronide; M1 Glucuronide; Guanosine; glucuronide-thiomethyl-acetaminophen conjugate; proton; Hydrogen; Water; Hexadecanoate (n-C16:0); hexanesulfonate; Hg2+; L-histidine; Hesperetin; Hesperetin 3,7-Diglucuronide; Hesperetin 3-O-Glucuronide (Aglycone Of Hesperidin); Hesperetin 3-O-Sulfate; Hesperetin 3-O-Glucuronide 7-Sulfate; Hesperetin 7-O-Glucuronide (Aglycone Of Hesperidin); Hesperetin 7-O-Sulfate; Hesperetin 7-O-Glucuronide 3-Sulfate; Hypoxanthine; ibuprofen-S; ibuprofen acyl glucuronide; L-Idonate; L-isoleucine; Indomethacin; Indomethacin Glucuronide; indole-3-acetate; Indole; Inosine; Indinavir; Indanyl Glucuronide M1; Isethionic acid; Isoniazid; Isosorbide 5-Mononitrate; Isosorbide 5-Mononitrate 2-Beta-D-Glucuronide; potassium; Ketoprofen (2-(3-Benzoylphenyl)Propionic Acid); Ketoprofen Glucuronide; D-lactate; L-lactate; Lactulose; Lactose; L-leucine; Losartan-E3174/ losartan-M6; Losartan; Losartan-N1-glucuronide; Losartan-M4 (glucuronide derivative); Losartan-N2-glucuronide / Losartan-M7; L-lysine; L-malate; Maltose; Maltohexaose; maltotriose; D-Mannose; D-Mannose 6-phosphate; mannotriose (beta-1,4); Midazolam; Midazolam Glucuronide; Midazolam-Glucuronide; Melibiose; methanol; D-Methionine; L-methionine; L-methionyl-L-alanine; L-methionine-R-sulfoxide; L-Methionine Sulfoxide; magnesium; Misonidazole; Misonidazole Glucuronide; Mn2+; D-Mannitol; 3-(n-Morpholino)Propanesulfonic Acid; Menaquinone 7; Menaquinone 8; Morphine; Morphine 3-Glucuronide; Morphine 6-Glucuronide; methanesulfonate; Metronidazole; Metronidazole Beta-D-Glucuronide; Sodium; Nicotinate; Nicotinamide; Nitrosochloramphenicol; Ammonium; NMN; Nitrite; Nitrate; Nisoldipine (M5); Nisoldipine (M5) Glucuronide; Norverapamil; Norverapamil Glucuronide; Nitrazepam, Benzalin, Neozepam; O2; octadecanoate (n-C18:0); O-Desmethylepigalantamine; O-Desmethylepigalantamine Glucuronide; O-Desmethylgalantamine; O-Desmethylgalantamine Glucuronide; Etravarine Monohydroxylated (M1, M2, M3); Etravarine Monohydroxylated Glucuronide (M7); P-Hydroxyphenobarbital; Phenobarbital O-Glucuronide; Ornithine; oxalate(2-); phenylacetate; Lead; p-Cresol; L-phenylalanine; Protoheme; p-hydroxyphenylpropionic acid; 3-(3-Hydroxyphenyl)Propionate Glucuronide; Phenacetin Glucuronide; hydrogenphosphate; Pimelate; (R)-Pantothenate; Propionate; Diphosphate; Phenylpropanoate; L-proline; Probenecid; Probenecid Acyl Beta-D-Glucuronide; Prontosil; Prontosil Glucuronide; Propranolol; Propranolol Glucuronide; Paroxetine Mi; Paroxetine Mii; Paroxetine Mii Glucuronide; Paroxetine Mi Glucuronide; Putrescine; pitavastatin; pitavastatin-glucuronide; pravastatin; pravastatin glucuronide; Pyridoxamine; Pyridoxal; Pyridoxine.

Boundary reactions, extracellular space, both ways: R406; Lactam N-Glucuronide Of R406; R529; Glucuronide R529; R788 (Fostamatinib); Regorafenib; regorafenib-N-ß-glucuronide; Repaglinide; Repaglinide Acyl-Beta-D-Glucuronide; D-ribose; Riboflavin; L-Rhamnose; SKF 104557 (N-Despropyl Ropinirole); SKF 104557 Carbamyl Glucuronide; SKF 96990; SKF 96990 Glucuronide; Hydroxy Ropinirole; SKF 89124 Glucuronide; rosuvastatin; rosuvastatin-glucuronide; Salicin; Sb-611855 (Intermediate Of M3); Sb_Y (Intermediate Of M4); D-glucitol; SCH 488128; SCH 57871; SCH 57871 Glucuronide; selenate; selenite; D-serine; L-serine; Nw 1689 (N-Dealkylated Safinamide); Nw 1689 Acyl Glucuronide; Sulfathiazole; Sulfathiazole Glucuronide; Siroheme; simvastatin-acyl-glucuronide; 2-Sulfamoylacetylphenol; 2-Sulfamoylacetylphenol Glucuronide; simvastatin dihydroxy acid form; SN-38; SN38 glucuronide; sulfate; Spermidine; Sulfinpyrazone; Sulfinpyrazone Glucuronide; Sulfinpyrazone Sulfone; Sulfinpyrazone Sulfone Glucuronide; Sitagliptin; Sitagliptin M3 (Ether Glucuronide Conjugate Of A Hydroxylated Derivative); Sitagliptin M4 (N-Carbomyl Glucuronide Conjugate); Stachyose; Succinate; Sucrose; sulfoacetate; D-Tagaturonate; N-(2-Methyl-3-Chlorophenyl)-Anthranilic Acid; Taurine; taurocholate; taurochenodeoxycholate; Taurodeoxycholic acid; Troglitazone; Troglitazone Glucuronide; 5,6,7,8-Tetrahydrofolate; Thiamin; L-threonine; thiomethyl-sulphoxide-conjugate-acetaminophen; Thymidine; Tolfenamic Acid; Tolfenamic Acid 1A; Tolfenamic Acid 1B; Tolfenamic Acid 1X; Tolfenamic Acid 2; Tolfenamic Acid 2A; Tolfenamic Acid 3; Tolfenamic Acid 4; N-(2-Hydroxymethyl-3-Chlorophenyl)-Anthranilic Acid; N-(2-Hydroxymethyl-3-Chloro-4-Hydroxyphenyl)-Anthranilic Acid; N-(2-Formyl-3-Chlorophenyl) Anthranilic Acid; N-(2-Methyl-3- Chloro-4-Hydroxyphenyl)-Anthranilic Acid; Tolfenamic Acid M4A; N-(2-Methyl-3-Chloro-5-Hydroxyphenyl)-Anthranilic Acid; Tolfenamic Acid M5A; Tolfenamic Acid M5B; N-(2-Carboxy-3-Chlorophenyl)-Anthranilic Acid; N-(2-Methyl-3-Chloro-4-Metoxyphenyl)-Anthranilic Acid; Telmisartan; Telmisartan Glucuronide; trimethylamine; thiomethyl-conjugate-acetaminophen; Trimethylamine N-oxide; Tolcapone; Tolcapone N-Acetyl Amino Metabolite; Tolcapone N-Acetyl Amino Glucuronide; Tolcapone Amine Derivative; Tolcapone Amine Glucuronide; Tolcapone 3-Beta-D-Glucuronide; Tempol 1-O-Glucuronide And 4-O-Glucoside; Tempol 4-O-Glucoside; Tempol 4-O-Glucuronide; Tempol Hydroxylamine; Trehalose; L-tryptophan; thiomethyl-sulphoxide-acetaminophen-glucuronide; thiosulfate(2-); tetradecanoate (n-C14:0); L-tyrosine; uracil; Uridine; L-valine; Xanthine; xanthosine; aldehydo-D-xylose; Zinc.

Genes: EC23916_RS27385, EC23916_RS05165, EC23916_RS05220, EC23916_RS14070, EC23916_RS06450, EC23916_RS07755, EC23916_RS22770, WP_000059111.1, EC23916_RS27390, WP_000918827.1, EC23916_RS05410, WP_000761763.1, EC23916_RS29920, EC23916_RS27375, WP_000072067.1, EC23916_RS04185, WP_000290827.1, WP_000126644.1, EC23916_RS18990, WP_000126643.1, EC23916_RS18985, EC23916_RS09030, EC23916_RS01060, WP_001372673.1, EC23916_RS18865, EC23916_RS29295, WP_001281242.1, EC23916_RS03630, EC23916_RS25285, EC23916_RS24710, EC23916_RS08615, EC23916_RS11195, EC23916_RS11190, EC23916_RS25350, EC23916_RS25330, EC23916_RS08025, EC23916_RS25335, EC23916_RS05405, EC23916_RS06470, EC23916_RS27395, EC23916_RS25395, EC23916_RS24715, EC23916_RS25410, EC23916_RS25340, EC23916_RS11210, EC23916_RS25380, EC23916_RS25385, EC23916_RS26650, EC23916_RS24930, EC23916_RS25345, EC23916_RS09790, EC23916_RS26655, EC23916_RS06905, EC23916_RS29925, EC23916_RS11220, EC23916_RS02920, EC23916_RS10780, EC23916_RS14010, EC23916_RS24935, WP_000366630.1, EC23916_RS20875, EC23916_RS25730, EC23916_RS25515, EC23916_RS22780, EC23916_RS11205, EC23916_RS08605, EC23916_RS25360, EC23916_RS12690, EC23916_RS25405, EC23916_RS25275, EC23916_RS15545, EC23916_RS17390, EC23916_RS09410, EC23916_RS20010, EC23916_RS25310, EC23916_RS25295, EC23916_RS08610, EC23916_RS25325, EC23916_RS16320, EC23916_RS21740, EC23916_RS09785, EC23916_RS25510, EC23916_RS27060, EC23916_RS09775, EC23916_RS25390, EC23916_RS14570, EC23916_RS25320, EC23916_RS25370, EC23916_RS12020, EC23916_RS27055, EC23916_RS06375, EC23916_RS25315, EC23916_RS15530, EC23916_RS25365, EC23916_RS24610, EC23916_RS25300, EC23916_RS06900, EC23916_RS25375, EC23916_RS25355, EC23916_RS25290, WP_000004473.1, EC23916_RS25240, EC23916_RS25400, EC23916_RS21755, EC23916_RS01110, EC23916_RS12940, WP_000239730.1, EC23916_RS27400, EC23916_RS15225, EC23916_RS08625, EC23916_RS05360, EC23916_RS25280, EC23916_RS05415, WP_000437375.1, EC23916_RS24630, WP_001031057.1, EC23916_RS08620, EC23916_RS23990, EC23916_RS15535

Subsystem: Exchange/demand reaction